Benzoate degradation - Metallosphaera sedula MJ1HA
KEGG pathway memj00362
Organism: Metallosphaera sedula MJ1HA (Prokaryotes > Archaea > Thermoproteota > Metallosphaera)
Projected from a reference pathway through KEGG orthologs, so not all of it need apply to this organism.
Class: Metabolism > Xenobiotics biodegradation and metabolism

Reactions:
- Cyclohexane-1-carboxylate => trans-4-Hydroxycyclohexanecarboxylate. Cyclohexane-1-carboxylate + 2 Reduced ferredoxin + Oxygen + 2 H+ <=> trans-4-Hydroxycyclohexanecarboxylate + 2 Oxidized ferredoxin + H2O (R13327, EC 1.14.15.40). Catalysed by 3-phenylpropionate/trans-cinnamate dioxygenase ferredoxin reductase component: MJ1HA_0589.
- 2-Maleylacetate => 3-Oxoadipate. 3-Oxoadipate + NAD+ <=> 2-Maleylacetate + NADH + H+ (R02988, EC 1.3.1.32). Catalysed by maleylacetate reductase: MJ1HA_1189.
- 2-Maleylacetate => 3-Oxoadipate. 3-Oxoadipate + NADP+ <=> 2-Maleylacetate + NADPH + H+ (R02989, EC 1.3.1.32). Catalysed by maleylacetate reductase: MJ1HA_1189.
- Parapyruvate => Pyruvate. Parapyruvate <=> 2 Pyruvate (R00008, EC 4.1.3.17). Catalysed by 4-hydroxy-4-methyl-2-oxoglutarate aldolase: MJ1HA_1184.
- Crotonoyl-CoA => (S)-3-Hydroxybutanoyl-CoA. (S)-3-Hydroxybutanoyl-CoA <=> Crotonoyl-CoA + H2O (R03026, EC 4.2.1.17). Catalysed by enoyl-CoA hydratase: MJ1HA_0478.
- (S)-3-Hydroxybutanoyl-CoA => Acetoacetyl-CoA. (S)-3-Hydroxybutanoyl-CoA + NADP+ <=> Acetoacetyl-CoA + NADPH + H+ (R01976, EC 1.1.1.157). Catalysed by 3-hydroxybutyryl-CoA dehydrogenase: MJ1HA_0483.
- Acetoacetyl-CoA => Acetyl-CoA. 2 Acetyl-CoA <=> CoA + Acetoacetyl-CoA (R00238, EC 2.3.1.9). Catalysed by acetyl-CoA C-acetyltransferase: MJ1HA_0357, MJ1HA_0358, MJ1HA_0480, MJ1HA_0490, MJ1HA_0766, MJ1HA_1495, MJ1HA_1874.
- (1E)-4-Oxobut-1-ene-1,2,4-tricarboxylate => 4-Carboxy-4-hydroxy-2-oxoadipate. 4-Carboxy-4-hydroxy-2-oxoadipate <=> (1E)-4-Oxobut-1-ene-1,2,4-tricarboxylate + H2O (R04478, EC 4.2.1.83). Catalysed by 4-oxalomesaconate hydratase: MJ1HA_1183.
- 4-Carboxy-4-hydroxy-2-oxoadipate <=> Oxaloacetate + Pyruvate (R00350, EC 4.1.3.17). Catalysed by 4-hydroxy-4-methyl-2-oxoglutarate aldolase: MJ1HA_1184.
